Serinicoccus-marinus (paromita98/RECONSTRUCTION-OF-GENOME-SCALE-METABOLIC-MODEL): L-homocysteine biosynthesis
Organism: Serinicoccus marinus
3 reactions and 4 genes.

reaction | equation | compartment | EC | gene rule | PMID
rxn00453_c0: O-acetyl-L-homoserine:methanethiol 3-amino-3-carboxypropyltransferase | MTTL + O-Acetyl-L-homoserine -> H+ + L-Methionine + Acetate | cytosol | 2.5.1.49 | NZ_CP043808_1_2848723_2850042 or NZ_CP043808_1_2942709_2941543 | -
rxn00952_c0: O-acetyl-L-homoserine:hydrogen sulfide S-(3-amino-3-carboxypropyl)transferase | O-Acetyl-L-homoserine + H2S -> Acetate + Homocysteine | cytosol | 2.5.1.49 | NZ_CP043808_1_2848723_2850042 or NZ_CP043808_1_2942709_2941543 | -
rxn05733_c0: O3-acetyl-L-serine:thiosulfate 2-amino-2-carboxyethyltransferase (reducing, L-cysteine-forming) | O-Acetyl-L-serine + H2S2O3 + trdrd -> H+ + Acetate + Sulfite + L-Cysteine + trdox | cytosol | 2.5.1.49 | NZ_CP043808_1_251513_252016 or NZ_CP043808_1_2848723_2850042 or NZ_CP043808_1_2893679_2892759 or NZ_CP043808_1_2942709_2941543 | -